ecoli_k12-draft (kshitijtandon/fisabio-gapseq-workshop): sitosterol degradation to androstenedione
Organism: an organism or community that the file does not name
22 reactions and 5 genes.

- CoA + 3-Oxoadipyl-CoA -> Acetyl-CoA + Succinyl-CoA in the cytosol. Succinyl-CoA:acetyl-CoA C-acyltransferase (EC 2.3.1.16), encoded by NP_415915.1 or NP_416728.1 or NP_416844.1 or NP_417321.2 or YP_026272.1.
- Acetyl-CoA + Propionyl-CoA <-> CoA + 2-Methylacetoacetyl-CoA in the cytosol. acetyl-CoA:propanoyl-CoA 2-C-acetyltransferase (EC 2.3.1.16), encoded by NP_415915.1 or NP_416728.1 or NP_416844.1 or NP_417321.2 or YP_026272.1.
- Acetyl-CoA + Butyryl-CoA <-> CoA + 3-Oxohexanoyl-CoA in the cytosol. butanoyl-CoA:acetyl-CoA C-butanoyltransferase (EC 2.3.1.16, 2.3.1.9), encoded by NP_415915.1 or NP_416728.1 or NP_416844.1 or NP_417321.2 or YP_026272.1.
- Acetyl-CoA + Octanoyl-CoA <-> CoA + 3-Oxodecanoyl-CoA in the cytosol. Octanoyl-CoA:acetyl-CoA C-acyltransferase (EC 2.3.1.16), encoded by NP_415915.1 or NP_416728.1 or NP_416844.1 or NP_417321.2 or YP_026272.1.
- Acetyl-CoA + Myristoyl-CoA <-> CoA + 3-Oxopalmitoyl-CoA in the cytosol. myristoyl-CoA:acetylCoA C-myristoyltransferase (EC 2.3.1.16), encoded by NP_415915.1 or NP_416728.1 or NP_416844.1 or NP_417321.2 or YP_026272.1.
- Acetyl-CoA + Decanoyl-CoA <-> CoA + 3-Oxododecanoyl-CoA in the cytosol. Decanoyl-CoA:acetyl-CoA C-acyltransferase (EC 2.3.1.16), encoded by NP_415915.1 or NP_416728.1 or NP_416844.1 or NP_417321.2 or YP_026272.1.
- Acetyl-CoA + Hexanoyl-CoA <-> CoA + 3-Oxooctanoyl-CoA in the cytosol. Hexanoyl-CoA:acetyl-CoA C-acyltransferase (EC 2.3.1.16), encoded by NP_415915.1 or NP_416728.1 or NP_416844.1 or NP_417321.2 or YP_026272.1.
- CoA + Benzoyl acetyl-CoA <-> H+ + Acetyl-CoA + Benzoyl-CoA in the cytosol. rxn03796 (EC 2.3.1.16), encoded by NP_415915.1 or NP_416728.1 or NP_416844.1 or NP_417321.2 or YP_026272.1.
- Acetyl-CoA + Acyl-CoA <-> CoA + 3-Oxoacyl-CoA in the cytosol. Acyl-CoA:acetyl-CoA C-acyltransferase (EC 2.3.1.16), encoded by NP_415915.1 or NP_416728.1 or NP_416844.1 or NP_417321.2 or YP_026272.1.
- Acetyl-CoA + Lauroyl-CoA <-> CoA + 3-Oxotetradecanoyl-CoA in the cytosol. Lauroyl-CoA:acetyl-CoA C-acyltransferase (EC 2.3.1.16), encoded by NP_415915.1 or NP_416728.1 or NP_416844.1 or NP_417321.2 or YP_026272.1.
- Acetyl-CoA + OPC6-CoA <-> CoA + 3-Oxo-OPC8-CoA in the cytosol. rxn07681 (EC 2.3.1.16), encoded by NP_415915.1 or NP_416728.1 or NP_416844.1 or NP_417321.2 or YP_026272.1.
- Acetyl-CoA + OPC4-CoA <-> CoA + 3-Oxo-OPC6-CoA in the cytosol. rxn07685 (EC 2.3.1.16), encoded by NP_415915.1 or NP_416728.1 or NP_416844.1 or NP_417321.2 or YP_026272.1.
- Acetyl-CoA + (+)-7-Isojasmonic acid CoA <-> CoA + 3-Oxo-OPC4-CoA in the cytosol. rxn07689 (EC 2.3.1.16), encoded by NP_415915.1 or NP_416728.1 or NP_416844.1 or NP_417321.2 or YP_026272.1.
- Acetyl-CoA + (4Z,7Z,10Z,13Z,16Z,19Z)-Docosahexaenoyl-CoA <-> CoA + (6Z,9Z,12Z,15Z,18Z,21Z)-3-Oxotetracosahexa-6,9,12,15,18,21-enoyl-CoA in the cytosol. rxn07727 (EC 2.3.1.16), encoded by NP_415915.1 or NP_416728.1 or NP_416844.1 or NP_417321.2 or YP_026272.1.
- Acetyl-CoA + (4Z,7Z,10Z,13Z,16Z)-Docosapentaenoyl-CoA <-> CoA + (6Z,9Z,12Z,15Z,18Z)-3-Oxotetracosapenta-6,9,12,15,18-enoyl-CoA in the cytosol. rxn07743 (EC 2.3.1.16), encoded by NP_415915.1 or NP_416728.1 or NP_416844.1 or NP_417321.2 or YP_026272.1.
- CoA + 7-Methyl-3-oxo-6-octenoyl-CoA <-> Acetyl-CoA + 5-Methylhex-4-enoyl-CoA in the cytosol. 7-methyl-3-oxo-6-octenoyl-CoA:acetyl-CoA C-acyltransferase (EC 2.3.1.16), encoded by NP_415915.1 or NP_416728.1 or NP_416844.1 or NP_417321.2 or YP_026272.1.
- CoA + 5-Methyl-3-oxo-4-hexenoyl-CoA <-> H+ + Acetyl-CoA + Dimethylacryloyl-CoA in the cytosol. 3-methylcrotonyl-CoA:acetyl-CoA C-acyltransferase (EC 2.3.1.16), encoded by NP_415915.1 or NP_416728.1 or NP_416844.1 or NP_417321.2 or YP_026272.1.
- CoA + 3-Oxostearoyl-CoA -> H+ + Acetyl-CoA + Palmitoyl-CoA in the cytosol. 3-ketoacyl-CoA thiolase (EC 2.3.1.16), encoded by NP_415915.1 or NP_416728.1 or NP_416844.1 or NP_417321.2 or YP_026272.1.
- Propionyl-CoA + Choloyl-CoA <-> CoA + 3alpha,7alpha,12alpha-Trihydroxy-5beta-24-oxocholestanoyl-CoA in the cytosol. 3alpha,7alpha,12alpha-trihydroxy-5beta-cholanoyl-CoA:propanoyl-CoA C-acyltransferase (EC 2.3.1.176, 2.3.1.154), encoded by NP_415915.1 or NP_416728.1 or NP_417321.2 or YP_026272.1.
- CoA + 3alpha,7alpha-Dihydroxy-5beta-24-oxocholestanoyl-CoA -> Propionyl-CoA + Chenodeoxyglycocholoyl-CoA in the cytosol. acetyl-CoA C-acyltransferase, putative / 3-ketoacyl-CoA thiolase, putative (EC 2.3.1.16), encoded by NP_415915.1 or NP_416728.1 or NP_416844.1 or NP_417321.2 or YP_026272.1.
- Propionyl-CoA + 4,8,12-Trimethyltridecanoyl-CoA <-> CoA + 3-Oxopristanoyl-CoA in the cytosol. 4,8,12-Trimethyltridecanoyl-CoA:propanoyl-CoA C2-4,8,12-trimethyltridecanoyltransferase (EC 2.3.1.176, 2.3.1.154), encoded by NP_415915.1 or NP_416728.1 or NP_417321.2 or YP_026272.1.
- Propionyl-CoA + Chenodeoxycholoyl-CoA <-> CoA + 3alpha,7alpha-Dihydroxy-5beta-24-oxocholestanoyl-CoA in the cytosol. Propanoyl-CoA:acetyl-CoA C-acyltransferase (EC 2.3.1.176, 2.3.1.154), encoded by NP_415915.1 or NP_416728.1 or NP_417321.2 or YP_026272.1.